One subsystem of AGORA2 Aeromonas dhakensis 173, a genome-scale metabolic model of Aeromonas dhakensis 173, version 2.01: 13 reactions and 10 genes.

1. ATP:Pantothenate 4-Phosphotransferase, EC 2.7.1.33
   ATP + pantetheine <-> ADP + proton + Pantetheine 4-phosphate  (cytosol)
   Genes: 1268076.3.1607_7.peg

2. Phosphopantetheine Adenylyltransferase (Ec 2.7.7.3)
   ATP + proton + Pantetheine 4-phosphate -> Dephospho-CoA + Diphosphate  (cytosol)
   Genes: 1268076.3.3962_15.peg

3. Dephospho Coenzyme A Kinase, EC 2.7.1.24
   ATP + Dephospho-CoA -> ADP + Coenzyme A + proton  (cytosol)
   Genes: 1268076.3.1175_12.peg

4. 2 dehydropantoate formaldehyde lyase 3 methyl 2 oxobutanoate forming
   2-Dehydropantoate <-> 3-methyl-2-oxobutanoate + formaldehyde  (cytosol)
   Genes: F879_RS0121155

5. 3-methyl-2-oxobutanoate hydroxymethyltransferase, EC 2.1.2.11
   3-methyl-2-oxobutanoate + Water + 5,10-Methylenetetrahydrofolate -> 2-Dehydropantoate + 5,6,7,8-Tetrahydrofolate  (cytosol)
   Genes: 1268076.3.3517.peg

6. 2-dehydropantoate 2-reductase, EC 1.1.1.169
   2-Dehydropantoate + proton + Nicotinamide adenine dinucleotide phosphate - reduced -> Nicotinamide adenine dinucleotide phosphate + (R)-Pantoate  (cytosol)
   Genes: 1268076.3.2374.peg

7. pantothenate synthase, EC 6.3.2.1
   beta-alanine + ATP + (R)-Pantoate -> AMP + proton + (R)-Pantothenate + Diphosphate  (cytosol)
   Genes: 1268076.3.3516.peg

8. Pantothenate Kinase, EC 2.7.1.33
   ATP + (R)-Pantothenate -> D-4-Phosphopantothenate + ADP + proton  (cytosol)
   Genes: 1268076.3.1607_7.peg

9. Phosphopantothenate-Cysteine Ligase, EC 6.3.2.-, 6.3.2.5
   D-4-Phosphopantothenate + ATP + L-cysteine -> N-((R)-4-Phosphopantothenoyl)-L-cysteine + AMP + proton + Diphosphate  (cytosol)
   Genes: F879_RS0120030

10. Phosphopantothenoylcysteine Decarboxylase, EC 4.1.1.36
   N-((R)-4-Phosphopantothenoyl)-L-cysteine + proton -> Carbon dioxide + Pantetheine 4-phosphate  (cytosol)
   Genes: 1268076.3.3956.peg

11. (R)-4-Phosphopantothenate:L-Cysteine Ligase Ec:6.3.2.5
   D-4-Phosphopantothenate + CTP + L-cysteine -> N-((R)-4-Phosphopantothenoyl)-L-cysteine + CMP + proton + Diphosphate  (cytosol)
   Genes: 1268076.3.3956.peg

12. acyl-carrier protein synthase, EC 2.7.8.7
   apoprotein + Coenzyme A -> acyl carrier protein + proton + adenosine 3,5-bismonophosphate(4-)  (cytosol)

13. [acyl-carrier-protein] phosphodiesterase, EC 3.1.4.14
   acyl carrier protein + Water -> apoprotein + proton + Pantetheine 4-phosphate  (cytosol)
   Genes: F879_RS0108535

Genes: F879_RS0121155, F879_RS0108535, 1268076.3.1175_12.peg, 1268076.3.2374.peg, 1268076.3.3517.peg, 1268076.3.3516.peg, 1268076.3.1607_7.peg, 1268076.3.3956.peg, F879_RS0120030, 1268076.3.3962_15.peg

Subsystem: CoA synthesis